901.0 (lanl/friendlyNets), a genome-scale metabolic model of Desulfovibrio piger: subsystems with one or two reactions
The model file names no subsystems; reactions are grouped by the subsystem or pathway that their identifiers have in BiGG, VMH, KEGG or MetaCyc, so a group may be only a fragment of its pathway.

glycerol-3-phosphate to cytochrome bo oxidase electron transfer
1. sn-glycerol 3-phosphate:ubiquinone-8 oxidoreductase, EC 1.1.5.3, 1.1.99.5
   Glycerol-3-phosphate + Ubiquinone-8 => Glycerone-phosphate + Ubiquinol-8  (cytosol)
   Genes: (SFV72555.1 and SFV72556.1) or SFV72557.1
2. anaerobic glycerol-3-phosphate dehydrogenase, EC 1.1.5.3, 1.1.99.5
   Glycerol-3-phosphate + 2-Demethylmenaquinone 8 => Glycerone-phosphate + 2-Demethylmenaquinol 8  (cytosol)
   Genes: SFV72555.1 and SFV72556.1

(aminomethyl)phosphonate degradation
1. diphosphate phosphohydrolase, EC 3.6.1.1
   H2O + PPi => 2 Phosphate + H+  (cytosol)
   Genes: SFV72422.1

Tyrosine metabolism
1. rxn01203, EC 4.1.2.-
   2,4-Dihydroxyhept-2-enedioate => 4-Oxobutanoate + Pyruvate  (cytosol)
   Genes: SFV73343.1
2. L-tyrosine:pyruvate aminotransferase, EC 2.6.1.58
   Pyruvate + L-Tyrosine => L-Alanine + p-hydroxyphenylpyruvate  (cytosol)

Taurine and hypotaurine metabolism
1. ATP:acetate phosphotransferase, EC 2.7.2.1, 2.7.2.15
   ATP + Acetate <=> Acetylphosphate + ADP  (cytosol)
   Genes: SFV73934.1
2. acetyl-CoA:phosphate acetyltransferase, EC 2.3.1.8
   Phosphate + Acetyl-CoA <=> CoA + Acetylphosphate  (cytosol)
   Genes: SFV73935.1

spermine and spermidine degradation I
1. Spermidine acetyltransferase, EC 2.3.1.57
   Spermidine + Acetyl-CoA => N1-Acetylspermidine + CoA + H+  (cytosol)
   Genes: SFV73240.1

Inositol phosphate metabolism
1. 1D-myo-Inositol 1-phosphate phosphohydrolase, EC 3.1.3.25
   Inositol 1-phosphate + H2O => L-Inositol + Phosphate  (cytosol)
   Genes: SFV72138.1
2. 1D-myo-Inositol 4-phosphate phosphohydrolase, EC 3.1.3.25
   Inositol 4-phosphate + H2O => Phosphate + L-Inositol  (cytosol)
   Genes: SFV72138.1

Phenylalanine metabolism
1. acetaldehyde:NAD+ oxidoreductase (CoA-acetylating), EC 1.2.1.10
   NAD + CoA + Acetaldehyde <=> NADH + Acetyl-CoA + H+  (cytosol)
   Genes: SFV73091.1
2. L-Phenylalanine:2-oxoglutarate aminotransferase, EC 2.6.1.1, 2.6.1.5, 2.6.1.57
   2-Oxoglutarate + L-Phenylalanine <=> L-Glutamate + Phenylpyruvate  (cytosol)
   Genes: SFV73540.1 or SFV73155.1 or SFV73540.1 or SFV73659.1

Cyanoamino acid metabolism
1. (5-Glutamyl)-peptide:amino-acid 5-glutamyltransferase, EC 2.3.2.2
   L-3-Cyanoalanine + L-Glutamate <=> gamma-Glutamyl-beta-cyanoalanine + H2O  (cytosol)
   Genes: SFV73846.1

L-lysine biosynthesis I
1. L-Aspartate-4-semialdehyde hydro-lyase (adding pyruvate and cyclizing), EC 4.2.1.52
   L-Aspartate4-semialdehyde + Pyruvate => Dihydrodipicolinate + 2 H2O + H+  (cytosol)
   Genes: SFV72096.1

glycerol degradation I
1. glycerol transport in/out via diffusion reversible
   Glycerol [cytosol] <=> Glycerol [extracellular space]
   Genes: SFV72144.1

Carbon fixation in photosynthetic organisms
1. Sedoheptulose 1,7-bisphosphate D-glyceraldehyde-3-phosphate-lyase, EC 4.1.2.-, 4.1.2.13
   Sedoheptulose 1,7-bisphosphate <=> D-Erythrose4-phosphate + Glycerone-phosphate  (cytosol)
   Genes: SFV73668.1
2. D-Fructose 6-phosphate:D-glyceraldehyde-3-phosphate glycolaldehyde transferase, EC 2.2.1.1
   D-fructose-6-phosphate + Glyceraldehyde3-phosphate <=> D-Xylulose5-phosphate + D-Erythrose4-phosphate  (cytosol)
   Genes: SFV74166.1

Lipoic acid metabolism
1. ATP:lipoate adenylyltransferase, EC 2.7.7.63
   Lipoate + ATP => Lipoyl-AMP + PPi  (cytosol)
   Genes: SFV74097.1
2. ATP:lipoate adenylyltransferase, EC 2.7.7.63
   (R)-Lipoic acid + ATP => PPi + Lipoyl-AMP  (cytosol)
   Genes: SFV74097.1

Aminoacyl-tRNA biosynthesis
1. L-Proline:tRNA(Pro) ligase (AMP-forming), EC 6.1.1.15
   tRNA(Pro) + ATP + L-Proline => L-Prolyl-tRNA(Pro) + PPi + AMP + 2 H+  (cytosol)
   Genes: SFV72407.1

rubber biosynthesis
1. Farnesyl diphosphate:Isopentenyl diphosphate farnesyl cistransferase, EC 2.5.1.-
   Isopentenyldiphosphate + Farnesyldiphosphate => trans,trans,cis-Geranylgeranyl diphosphate + PPi + H+  (cytosol)
   Genes: SFV74051.1

Glutathione metabolism
1. glutathione gamma-glutamylaminopeptidase, EC 2.3.2.2, 3.4.19.13
   GSH + H2O <=> L-Glutamate + Cys-Gly  (cytosol)
   Genes: SFV73846.1
2. L-cysteinylglycine dipeptidase, EC 3.4.11.1, 3.4.11.2, 3.4.11.23
   H2O + Cys-Gly <=> Glycine + L-Cysteine  (cytosol)
   Genes: SFV74378.1 or SFV73831.1 or SFV73850.1

ATP biosynthesis
1. F(1)-ATPase, EC 3.6.3.14, 7.1.2.2
   ADP [cytosol] + Phosphate [cytosol] + 4 H+ [extracellular space] <=> H2O [cytosol] + ATP [cytosol] + 3 H+ [cytosol]
   Genes: SFV73869.1 or (SFV73826.1 and SFV73823.1 and (SFV73870.1 or SFV73871.1) and SFV73824.1 and SFV73822.1 and SFV73825.1) or SFV73828.1 or SFV73827.1 or SFV73868.1
2. coupling factors (F0, F1 and CF1), EC 3.6.3.14, 7.1.2.2
   ADP [cytosol] + Phosphate [cytosol] + 4 H+ [extracellular space] => H2O [cytosol] + ATP [cytosol] + 3 H+ [cytosol]

adenosylcobalamin biosynthesis II (aerobic)
1. S-adenosyl-L-methionine:uroporphyrinogen-III C-methyltransferase, EC 2.1.1.107
   S-Adenosyl-L-methionine + UroporphyrinogenIII <=> Precorrin 1 + S-Adenosyl-homocysteine + H+  (cytosol)
   Genes: SFV73849.1
2. S-adenosyl-L-methionine:precorrin-1 C-methyltransferase, EC 2.1.1.107
   S-Adenosyl-L-methionine + Precorrin 1 <=> S-Adenosyl-homocysteine + Precorrin 2  (cytosol)
   Genes: SFV73849.1

D-Alanine metabolism
1. alanine racemase, EC 5.1.1.1
   L-Alanine <=> D-Alanine  (cytosol)
   Genes: SFV73363.1 or SFV74154.1
2. D-AlanineD-Alanine ligase (ADP-forming), EC 6.3.2.4
   ATP + 2 D-Alanine => ADP + Phosphate + H+ + Ala-Ala  (cytosol)
   Genes: SFV74137.1

Butanoate metabolism
1. Acetoacetate:CoA ligase (AMP-forming), EC 6.2.1.16
   Acetoacetate + ATP + CoA => Acetoacetyl-CoA + PPi + AMP + H+  (cytosol)
   Genes: SFV72176.1 or SFV73742.1 or SFV73656.1
2. (R,R)-Butane-2,3-diol:NAD+ oxidoreductase, EC 1.1.1.4
   BDOH + NAD <=> (-)-acetoin + NADH + H+  (cytosol)
   Genes: SFV73451.1

aerobic respiration I (cytochrome c)
1. fumarate reductase complex (i.e. FRD, involved in anaerobic respiration, repressed in aerobic respiration), EC 1.3.5.1, 1.3.99.1
   Succinate + Ubiquinone-8 <=> Fumarate + Ubiquinol-8  (cytosol)
   Genes: SFV72606.1 or SFV72606.1

Selenocompound metabolism
1. ATP:selenide, water phosphotransferase, EC 2.7.9.3
   Selenide + H2O + ATP => Selenophosphate + Phosphate + AMP + 2 H+  (cytosol)
   Genes: SFV74386.1 or SFV74385.1

Glycerolipid metabolism
1. ATP:glycerol 3-phosphotransferase, EC 2.7.1.30
   ATP + Glycerol => ADP + H+ + Glycerol-3-phosphate  (cytosol)
   Genes: SFV72145.1
2. Glycerol:NAD+ oxidoreductase, EC 1.1.1.-, 1.1.1.1, 1.1.1.21
   NAD + Glycerol <=> NADH + H+ + D-Glyceraldehyde  (cytosol)
   Genes: SFV73091.1

Benzoate degradation
1. 4-Carboxymuconolactone carboxy-lyase, EC 4.1.1.44
   4-Carboxymuconolactone + H+ => 3-oxoadipate-enol-lactone + CO2  (cytosol)
   Genes: SFV73017.1 or SFV72402.1 or SFV73448.1 or SFV73020.1

beta-Alanine metabolism
1. L-aspartate 1-carboxy-lyase (beta-alanine-forming), EC 4.1.1.11, 4.1.1.15
   L-Aspartate + H+ => beta-Alanine + CO2  (cytosol)
   Genes: SFV73817.1
2. (R)-Pantoate:beta-alanine ligase (AMP-forming), EC 6.3.2.1
   Pantoate + ATP + beta-Alanine => PPi + AMP + 2 H+ + PAN  (cytosol)
   Genes: SFV73739.1

long-chain fatty acid activation
1. acyl-coenzyme A ligase, EC 6.2.1.3
   ocdca + ATP + CoA => PPi + AMP + H+ + strcoa  (cytosol)
   Genes: SFV72176.1 or SFV73742.1 or SFV73656.1
2. acyl-coenzyme A ligase, EC 6.2.1.3
   Myristic acid + ATP + CoA => PPi + AMP + H+ + Myristoyl-CoA  (cytosol)
   Genes: SFV72176.1 or SFV73742.1 or SFV73656.1

Carbon fixation pathways in prokaryotes
1. Succinate:(acceptor) oxidoreductase, EC 1.3.99.1
   Fumarate + FADH2 => FAD + Succinate + H+  (cytosol)
   Genes: SFV72606.1

Aminobenzoate degradation
1. 4-Nitrophenyl phosphate phosphohydrolase, EC 3.1.3.1, 3.1.3.2, 3.1.3.41
   4-Nitrophenyl phosphate + H2O => PNP + Phosphate  (cytosol)
   Genes: SFV72826.1

9-decynoate biosynthesis
1. acyl-[acyl-carrier-protein] synthetase  (n-C10:0), EC 6.2.1.20
   Decanoate + ATP + ACP => PPi + AMP + H+ + Decanoyl-ACP  (cytosol)
   Genes: SFV72934.1

sedoheptulose bisphosphate bypass
1. ATP:Sedoheptulose 7-phosphate 1-phosphotransferase, EC 2.7.1.11
   ATP + Sedoheptulose7-phosphate => ADP + H+ + Sedoheptulose 1,7-bisphosphate  (cytosol)
   Genes: SFV72195.1

thiamine diphosphate biosynthesis I (E. coli)
1. thiamin phosphate synthase, EC 2.5.1.3
   (2R,5Z)-4-methyl-5-[2-(phosphonatooxy)ethylidene]-2,5-dihydro-1,3-thiazole-2-carboxylate + 2 H+ + 4-Amino-2-methyl-5-diphosphomethylpyrimidine => CO2 + PPi + Thiamine phosphate  (cytosol)
   Genes: SFV73443.1

thiazole biosynthesis II (aerobic bacteria)
1. ATP:[ThiS] adenylyltransferase, EC 2.7.7.73, 2.7.7.M15
   Adenylated-ThiS-Proteins + PPi => ATP + C-terminal Gly-Gly residue  (cytosol)
   Genes: SFV73512.1
2. thiazole synthase, EC 2.8.1.10
   2 H2O + H+ + (2R,5Z)-4-methyl-5-[2-(phosphonatooxy)ethylidene]-2,5-dihydro-1,3-thiazole-2-carboxylate + C-terminal Gly-Gly residue => Iminoglycine + C-terminal Gly-NH-CH(2)-C(O)SH residue + 1-deoxy-D-xylulose5-phosphate  (cytosol)
   Genes: SFV73510.1

cytidylyl molybdenum cofactor biosynthesis
1. molybdenum cofactor cytidylyltransferase, EC 2.7.7.76
   CTP + Mo-molybdopterin <=> MCD + PPi  (cytosol)
   Genes: SFV72034.1

prenylated FMNH2 biosynthesis
1. rxn46694_c0, EC 2.5.1.129
   FMNH2 + DMAP <=> 3,3,4,5-tetramethyl-7-[(2S,3S,4R)-2,3,4-trihydroxy-5-(phosphonatooxy)pentyl]-2,3-dihydro-1H,7H-naphtho[1,8-fg]pteridine-9,11(8H,10H)-dione + Phosphate  (cytosol)
   Genes: SFV72856.1 or SFV73038.1

biotin biosynthesis II
1. L-lysine:8-amino-7-oxononanoate aminotransferase, EC 2.6.1.105
   L-Lysine + 8-Amino-7-oxononanoate <=> Allysine + 7-8-Diaminononanoate  (cytosol)
   Genes: SFV72832.1

thiazole biosynthesis I (facultative anaerobic bacteria)
1. rxn42709_c0, EC 4.1.99.19
   NADPH + S-Adenosyl-L-methionine + L-Tyrosine <=> p-Cresol + NADP + L-Methionine + 5'-Deoxyadenosine + Iminoglycine  (cytosol)
   Genes: SFV73511.1 or SFV73094.1

reductive acetyl coenzyme A pathway I (homoacetogenic bacteria)
1. rxn40505_c0, EC 1.2.7.4
   2 Oxidized-ferredoxins + H2O + CO <=> 2 Reduced-ferredoxins + CO2 + 3 H+  (cytosol)
   Genes: SFV74063.1

pyruvate fermentation to acetate and lactate I
1. pyruvate:NAD+ 2-oxidoreductase (CoA-acetylating), EC 1.2.1.-, 1.2.1.M10, 1.2.4.1
   NAD + CoA + Pyruvate => NADH + CO2 + Acetyl-CoA  (cytosol)
   Genes: SFV72399.1

bis(tungstenpterin) cofactor biosynthesis
1. tungstate transport via ABC system (periplasm), EC 7.3.2.g
   tungstate [extracellular space] + H2O [cytosol] + ATP [cytosol] => tungstate [cytosol] + ADP [cytosol] + Phosphate [cytosol] + H+ [cytosol]
   Genes: SFV73590.1 or SFV72397.1 or SFV73589.1

methylerythritol phosphate pathway I
1. rxn43581_c0, EC 1.17.7.3
   Oxidized-flavodoxins + H2O + 1-Hydroxy-2-methyl-2-butenyl 4-diphosphate <=> Reduced-flavodoxins + 2 H+ + 2-C-methyl-D-erythritol2-4-cyclodiphosphate  (cytosol)
   Genes: SFV72406.1

superpathway of menaquinol-8 biosynthesis II
1. RXN-10622
   1,4-Dihydroxy-6-naphthoate + UNKNOWN => Cyclic de-hypoxanthine futalosine  (cytosol)
   Genes: SFV74398.1

Phosphonate and phosphinate metabolism
1. ATP:methylphosphonate 5-triphosphoribosyltransferase, EC 2.7.8.37
   (methyl)phosphonate + ATP => RPnTP + Adenine  (cytosol)
   Genes: SFV72506.1 or SFV72509.1 or SFV72511.1
2. RXN0-6733, EC 3.6.1.63
   H2O + RPnTP => 1-O-(methylphosphinato)-5-O-phosphonato-alpha-D-ribofuranose + PPi + 2 H+  (cytosol)
   Genes: SFV72505.1

lipoate biosynthesis and incorporation III (Bacillus)
1. octanoyl:GcvH transferase, EC 2.3.1.181
   Gcv-H + Octanoyl-ACP <=> N(6)-octanoyl-L-lysine residue + H+ + ACP  (cytosol)
   Genes: SFV73098.1

glycogen degradation I
1. maltodextrin phosphorylase, EC 2.4.1.1
   Phosphate + Maltotetraose => Amylotriose + Glucose-1-phosphate  (cytosol)
   Genes: SFV72710.1

Lysine degradation
1. 6-Amino-2-oxohexanoate cyclation
   2-Oxo-6-aminocaproate => delta1-Piperideine-2-carboxylate + H2O + H+  (cytosol)

Tryptophan metabolism
1. rxn02989
   2-Amino-3-carboxymuconate semialdehyde => H2O + Quinolinate  (cytosol)

L-lysine degradation VII
1. RXN-8243
   H2O2 + 2-Oxo-6-aminocaproate => 5-Aminopentanoate + H2O + CO2  (cytosol)

superpathway of (Kdo)2-lipid A biosynthesis
1. D-arabinose-5-phosphate aldose-ketose-isomerase, EC 5.3.1.13
   D-Ribulose5-phosphate => D-Arabinose5-phosphate  (cytosol)

Lipid A-core biosynthesis (E. coli K-12)
1. heptosyltransferase I (LPS core synthesis), EC 2.4.-.-
   kdo2-lipid a + ADP-L-glycero-D-manno-heptose + 3 H+ => heptosyl-kdo2-lipidA + ADP  (cytosol)
2. heptosyltransferase II (LPS core synthesis), EC 2.-.-.-
   ADP-L-glycero-D-manno-heptose + heptosyl-kdo2-lipidA => ADP + heptosyl-heptosyl-kdo2-lipidA  (cytosol)

pyridoxal 5'-phosphate biosynthesis II
1. pyridoxal 5'-phosphate synthase (glutamine hydrolyzing), EC 4.3.3.6
   L-Glutamine + ribose-5-phosphate + Glyceraldehyde3-phosphate => 3 H2O + Phosphate + Pyridoxal phosphate + L-Glutamate + H+  (cytosol)

superpathway of fatty acid biosynthesis II (plant)
1. acetoacetyl-[acyl-carrier protein] reductase, EC 1.1.1.100
   NADPH + H+ + Acetoacetyl-ACP => Beta-3-hydroxybutyryl-ACPs + NADP  (cytosol)

fatty acid elongation -- saturated
1. beta-hydroxybutyryl acyl carrier protein dehydrase, EC 4.2.1.58
   Beta-3-hydroxybutyryl-ACPs => Crotonyl-ACPs + H2O  (cytosol)

palmitate biosynthesis I (animals and fungi)
1. Crotonyl-[acyl-carrier protein] reductase (NADP), EC 1.3.1.39
   NADPH + H+ + Crotonyl-ACPs => NADP + Butyryl-ACP  (cytosol)

L-methionine biosynthesis I
1. rxn41492_c0
   Dehydroalanine => 2-iminiopropanoate  (cytosol)
2. rxn44493_c0
   H2O + 2-iminiopropanoate => NH3 + Pyruvate  (cytosol)

L-cysteine degradation II
1. rxn47875_c0
   L-Cysteine => H+ + H2S + Dehydroalanine  (cytosol)

superpathway of phospholipid biosynthesis I (bacteria)
1. phosphatidylserine decarboxylase, EC 4.1.1.65
   1,2-diacyl-sn-glycero-3-phospho-L-serine + H+ => L-1-PHOSPHATIDYL-ETHANOLAMINE + CO2  (cytosol)

superpathway of phospholipid biosynthesis II (plants)
1. L-serine-phosphatidylethanolamine phosphatidyltransferase, EC 2.7.8.29
   L-Serine + L-1-PHOSPHATIDYL-ETHANOLAMINE => Aminoethanol + 1,2-diacyl-sn-glycero-3-phospho-L-serine  (cytosol)

sulfide oxidation III (persulfide dioxygenase)
1. S-sulfanylglutathione:oxygen oxidoreductase
   S-Sulfanylglutathione + O2 => (2S)-2-azaniumyl-5-{[(2R)-1-[(carboxylatomethyl)amino]-1-oxo-3-(sulfinatosulfanyl)propan-2-yl]amino}-5-oxopentanoate + H+  (cytosol)
2. rxn41401_c0
   H2O + (2S)-2-azaniumyl-5-{[(2R)-1-[(carboxylatomethyl)amino]-1-oxo-3-(sulfinatosulfanyl)propan-2-yl]amino}-5-oxopentanoate => GSH + Sulfite  (cytosol)

sulfur oxidation II (Fe+3-dependent)
1. R08677, EC 1.13.11.18
   GSH + S => S-Sulfanylglutathione  (cytosol)